Path2Models BMID000000142450: genome-scale metabolic model of Lactococcus garvieae (strain Lg2)
Generated automatically from KEGG and MetaCyc with the SuBliMinaL Toolbox for the Path2Models project (PMID 24180668). The file also holds 636 placeholder transport steps without genes, one for each metabolite, which are not listed.

The model has 576 reactions, 1215 metabolites and 344 genes. Metabolites by compartment: intracellular 592, extracellular 590, biomass 33.
The model assigns no subsystems; reactions are grouped by the KEGG pathway of their KEGG reaction, so a group may be only a fragment of its pathway. Arrows are two-way because the pipeline did not curate directions.

Subsystems (reactions, genes):
- Purine metabolism: 63, 52
- Pyrimidine metabolism: 61, 43
- Fatty acid biosynthesis: 42, 13
- Glycolysis / Gluconeogenesis: 35, 36
- Amino sugar and nucleotide sugar metabolism: 32, 29
- Pyruvate metabolism: 26, 29
- Aminoacyl-tRNA biosynthesis: 24, 25
- Pentose phosphate pathway: 21, 20
- One carbon pool by folate: 19, 9
- Arginine and proline metabolism: 19, 10
- Starch and sucrose metabolism: 18, 16
- Alanine, aspartate and glutamate metabolism: 17, 15
- Peptidoglycan biosynthesis: 17, 14
- Galactose metabolism: 15, 13
- Carbon fixation in photosynthetic organisms: 14, 14
- Fructose and mannose metabolism: 14, 16
- Terpenoid backbone biosynthesis: 14, 13
- Carbon fixation pathways in prokaryotes: 13, 22
- Glycerophospholipid metabolism: 13, 11
- Methane metabolism: 12, 20
- Valine, leucine and isoleucine degradation: 12, 7
- Ubiquinone and other terpenoid-quinone biosynthesis: 12, 8
- Cysteine and methionine metabolism: 12, 13
- Pantothenate and CoA biosynthesis: 12, 8
- Folate biosynthesis: 12, 4
- Citrate cycle (TCA cycle): 11, 9
- Reactions with no subsystem: 10, 14
- Valine, leucine and isoleucine biosynthesis: 10, 3
- Phenylalanine, tyrosine and tryptophan biosynthesis: 10, 8
- Biotin metabolism: 10, 8
- Glycine, serine and threonine metabolism: 9, 11
- Nicotinate and nicotinamide metabolism: 9, 7
- Butanoate metabolism: 8, 13
- Glycerolipid metabolism: 8, 7
- Glutathione metabolism: 7, 7
- Streptomycin biosynthesis: 7, 7
- Glyoxylate and dicarboxylate metabolism: 6, 5
- Propanoate metabolism: 6, 12
- Selenocompound metabolism: 6, 6
- Thiamine metabolism: 6, 6
- Vitamin B6 metabolism: 6, 1
- Biosynthesis of unsaturated fatty acids: 5, 7
- Inositol phosphate metabolism: 4, 2
- Polyketide sugar unit biosynthesis: 4, 4
- Porphyrin and chlorophyll metabolism: 4, 3
- Pentose and glucuronate interconversions: 3, 3
- Fatty acid degradation: 3, 2
- Benzoate degradation: 3, 3
- Cyanoamino acid metabolism: 3, 3
- Taurine and hypotaurine metabolism: 3, 5
- Nitrogen metabolism: 3, 2
- Glucosinolate biosynthesis: 3, 1
- Lysine biosynthesis: 3, 3
- Tyrosine metabolism: 3, 2
- D-Glutamine and D-glutamate metabolism: 3, 3
- D-Alanine metabolism: 3, 4
- Riboflavin metabolism: 3, 1
- Ascorbate and aldarate metabolism: 2, 3
- Synthesis and degradation of ketone bodies: 2, 2
- Tryptophan metabolism: 2, 2
- Sulfur metabolism: 2, 2
- C5-Branched dibasic acid metabolism: 2, 3
- Dioxin degradation: 2, 2
- Phenylalanine metabolism: 2, 2
- Xylene degradation: 2, 2
- Arachidonic acid metabolism: 2, 1
- Chloroalkane and chloroalkene degradation: 2, 1
- Naphthalene degradation: 2, 1
- Aminobenzoate degradation: 2, 2
- Styrene degradation: 2, 1
- Lipoic acid metabolism: 2, 1
- Primary bile acid biosynthesis: 2, 1
- Glycosphingolipid biosynthesis - ganglio series: 2, 1
- Glycosaminoglycan degradation: 2, 1
- Fatty acid elongation: 1, 1
- Lysine degradation: 1, 1
- Biosynthesis of siderophore group nonribosomal peptides: 1, 1
- Butirosin and neomycin biosynthesis: 1, 1
- Biosynthesis of vancomycin group antibiotics: 1, 1
- Tetracycline biosynthesis: 1, 4
- Aflatoxin biosynthesis: 1, 4
- Zeatin biosynthesis: 1, 1
- Biosynthesis of ansamycins: 1, 1
- Phosphonate and phosphinate metabolism: 1, 1

Biomass reaction BIOMASS_REACTION: glycine + L-tyrosine zwitterion + L-aspartate(1-) + L-lysinium(1+) + L-threonine zwitterion + L-isoleucine zwitterion + L-leucine zwitterion + L-valine zwitterion + L-argininium(1+) + L-asparagine zwitterion + glutamate(1-) + L-glutamine zwitterion + L-proline + L-histidine zwitterion + L-alanine zwitterion + L-serine + L-cysteine zwitterion + L-methionine zwitterion + L-phenylalanine + L-tryptophan zwitterion + AMP + GMP(3-) + CMP + UMP(2-) + dAMP + dGMP(2-) + dCMP(2-) + dTMP + glycogen + ATP => ADP + phosphate + biomass